Pathway: Nucleotide metabolism - Helicobacter felis
KEGG pathway hfe01232
Organism: Helicobacter felis (Prokaryotes > Bacteria > Campylobacterota > Helicobacter)
Derived from the reference map by orthology, which does not show that the pathway is active here.
Class: Pathway map

Deoxyribonucleotide biosynthesis, ADP/GDP/CDP/UDP => dATP/dGTP/dCTP/dUTP (module M00053, complete in this genome)
(1) ADP => dADP. dADP + Thioredoxin disulfide + H2O <=> Thioredoxin + ADP (R02017, EC 1.17.4.1). Catalysed by ribonucleoside-diphosphate reductase alpha chain: nrdA (HFELIS_02780); ribonucleoside-diphosphate reductase beta chain: nrdB (HFELIS_01920).
(2) dADP <=> dATP. ATP + dADP <=> ADP + dATP (R01137, EC 2.7.4.6). Catalysed by nucleoside-diphosphate kinase: ndk (HFELIS_03280).
(3) New starting compound: GDP => dGDP. dGDP + Thioredoxin disulfide + H2O <=> GDP + Thioredoxin (R02019, EC 1.17.4.1). Catalysed by ribonucleoside-diphosphate reductase alpha chain: nrdA; ribonucleoside-diphosphate reductase beta chain: nrdB.
(4) dGDP <=> dGTP. ATP + dGDP <=> ADP + dGTP (R01857, EC 2.7.4.6). Catalysed by nucleoside-diphosphate kinase: ndk.
(5) New starting compound: CDP => dCDP. dCDP + Thioredoxin disulfide + H2O <=> Thioredoxin + CDP (R02024, EC 1.17.4.1). Catalysed by ribonucleoside-diphosphate reductase alpha chain: nrdA; ribonucleoside-diphosphate reductase beta chain: nrdB.
(6) dCDP <=> dCTP. ATP + dCDP <=> ADP + dCTP (R02326, EC 2.7.4.6). Catalysed by nucleoside-diphosphate kinase: ndk.
(7) New starting compound: UDP <=> dUDP. dUDP + Thioredoxin disulfide + H2O <=> Thioredoxin + UDP (R02018, EC 1.17.4.1). Catalysed by ribonucleoside-diphosphate reductase alpha chain: nrdA; ribonucleoside-diphosphate reductase beta chain: nrdB.
(8) dUDP <=> dUTP. ATP + dUDP <=> ADP + dUTP (R02331, EC 2.7.4.6). Catalysed by nucleoside-diphosphate kinase: ndk.

Pyrimidine deoxyribonucleotide biosynthesis, UDP => dTTP (module M00938, complete in this genome)
(1) UDP <=> dUDP. Reaction R02018 (nrdA, nrdB), as in step 7 of module M00053.
(2) dUDP <=> dUTP. Reaction R02331 (ndk), as in step 8 of module M00053.
(3) dUTP => dUMP. dUTP + H2O <=> dUMP + Diphosphate (R02100, EC 3.6.1.23). Catalysed by dUTP diphosphatase: dut (HFELIS_10260).
(4) dUMP => dTMP. 5,10-Methylenetetrahydrofolate + dUMP + NADPH + H+ <=> Tetrahydrofolate + dTMP + NADP+ (R06613, EC 2.1.1.148). Catalysed by thymidylate synthase (FAD): thyX (HFELIS_01720).
(5) dTMP => dTDP. ATP + dTMP <=> ADP + dTDP (R02094, EC 2.7.4.9). Catalysed by dTMP kinase: tmk (HFELIS_02220).
(6) dTDP <=> dTTP. ATP + dTDP <=> ADP + dTTP (R02093, EC 2.7.4.6). Catalysed by nucleoside-diphosphate kinase: ndk.

Guanine ribonucleotide biosynthesis, IMP => GDP,GTP (module M00050, complete in this genome)
(1) IMP => Xanthosine 5'-phosphate. IMP + NAD+ + H2O <=> Xanthosine 5'-phosphate + NADH + H+ (R01130, EC 1.1.1.205). Catalysed by IMP dehydrogenase: guaB (HFELIS_07500).
(2) Xanthosine 5'-phosphate => GMP. ATP + Xanthosine 5'-phosphate + Ammonia <=> AMP + Diphosphate + GMP (R01230, EC 6.3.5.2). Catalysed by GMP synthase (glutamine-hydrolysing): guaA (HFELIS_15430). Alternatively: ATP + Xanthosine 5'-phosphate + L-Glutamine + H2O <=> AMP + Diphosphate + GMP + L-Glutamate (R01231, EC 6.3.5.2). Catalysed by GMP synthase (glutamine-hydrolysing): guaA.
(3) GMP <=> GDP. ATP + GMP <=> ADP + GDP (R00332, EC 2.7.4.8). Catalysed by guanylate kinase: gmk (HFELIS_15290).
(4) GDP <=> GTP. ATP + GDP <=> ADP + GTP (R00330, EC 2.7.4.6). Catalysed by nucleoside-diphosphate kinase: ndk.

Pyrimidine ribonucleotide biosynthesis, UMP => UDP/UTP,CDP/CTP (module M00052, complete in this genome)
(1) UMP <=> UDP. ATP + UMP <=> ADP + UDP (R00158, EC 2.7.4.22). Catalysed by uridylate kinase: pyrH (HFELIS_03640).
(2) UDP <=> UTP. ATP + UDP <=> ADP + UTP (R00156, EC 2.7.4.6). Catalysed by nucleoside-diphosphate kinase: ndk.
(3) UTP => CTP. ATP + UTP + Ammonia <=> ADP + Orthophosphate + CTP (R00571, EC 6.3.4.2). Catalysed by CTP synthase: pyrG (HFELIS_08980). Alternatively: ATP + UTP + L-Glutamine + H2O <=> ADP + Orthophosphate + CTP + L-Glutamate (R00573, EC 6.3.4.2). Catalysed by CTP synthase: pyrG.
(4) CTP <=> CDP. ATP + CDP <=> ADP + CTP (R00570, EC 2.7.4.6). Catalysed by nucleoside-diphosphate kinase: ndk.

Adenine ribonucleotide biosynthesis, IMP => ADP,ATP (module M00049, complete in this genome)
(1) IMP => N6-(1,2-Dicarboxyethyl)-AMP. GTP + IMP + L-Aspartate <=> GDP + Orthophosphate + N6-(1,2-Dicarboxyethyl)-AMP (R01135, EC 6.3.4.4). Catalysed by adenylosuccinate synthase: purA (HFELIS_14950).
(2) N6-(1,2-Dicarboxyethyl)-AMP => AMP. N6-(1,2-Dicarboxyethyl)-AMP <=> Fumarate + AMP (R01083, EC 4.3.2.2). Catalysed by adenylosuccinate lyase: purB (HFELIS_07830).
(3) AMP <=> ADP. ATP + AMP <=> 2 ADP (R00127, EC 2.7.4.3). Catalysed by adenylate kinase: adk (HFELIS_05010).
(4) ADP <=> ATP. ATP + NDP <=> ADP + Nucleoside triphosphate (R00331, EC 2.7.4.6). Catalysed by nucleoside-diphosphate kinase: ndk.

Further reactions
* IMP => Inosine. IMP + H2O <=> Inosine + Orthophosphate (R01126, EC 3.1.3.5). Catalysed by 5'/3'-nucleotidase: surE (HFELIS_05140).
* AMP => Adenosine. AMP + H2O <=> Adenosine + Orthophosphate (R00183, EC 3.1.3.5). Catalysed by 5'/3'-nucleotidase: surE.
* GMP => Guanosine. GMP + H2O <=> Guanosine + Orthophosphate (R01227, EC 3.1.3.5). Catalysed by 5'/3'-nucleotidase: surE.
* Adenine <=> AMP. AMP + Diphosphate <=> Adenine + 5-Phospho-alpha-D-ribose 1-diphosphate (R00190, EC 2.4.2.7). Catalysed by adenine phosphoribosyltransferase: apt (HFELIS_02320).
* dGMP => Deoxyguanosine. dGMP + H2O <=> Deoxyguanosine + Orthophosphate (R01968, EC 3.1.3.5). Catalysed by 5'/3'-nucleotidase: surE.
* Guanine => GMP. GMP + Diphosphate <=> Guanine + 5-Phospho-alpha-D-ribose 1-diphosphate (R01229, EC 2.4.2.22). Catalysed by xanthine phosphoribosyltransferase: HFELIS_04620.
* dGMP <=> dGDP. ATP + dGMP <=> ADP + dGDP (R02090, EC 2.7.4.8). Catalysed by guanylate kinase: gmk.
* UMP => Uridine. UMP + H2O <=> Uridine + Orthophosphate (R00963, EC 3.1.3.5). Catalysed by 5'/3'-nucleotidase: surE.
* CMP => Cytidine. CMP + H2O <=> Cytidine + Orthophosphate (R00511, EC 3.1.3.5). Catalysed by 5'/3'-nucleotidase: surE.
* dUMP => dUDP. ATP + dUMP <=> ADP + dUDP (R02098, EC 2.7.4.9). Catalysed by dTMP kinase: tmk.
* dUMP => Deoxyuridine. dUMP + H2O <=> Deoxyuridine + Orthophosphate (R02102, EC 3.1.3.5). Catalysed by 5'/3'-nucleotidase: surE.
* dCMP => Deoxycytidine. dCMP + H2O <=> Deoxycytidine + Orthophosphate (R01664, EC 3.1.3.5). Catalysed by 5'/3'-nucleotidase: surE.
* dCTP => dUTP. dCTP + H2O <=> dUTP + Ammonia (R02325, EC 3.5.4.13). Catalysed by dCTP deaminase: dcd (HFELIS_06700).
* dTMP => Thymidine. dTMP + H2O <=> Thymidine + Orthophosphate (R01569, EC 3.1.3.5). Catalysed by 5'/3'-nucleotidase: surE.
* Xanthine => Xanthosine 5'-phosphate. Xanthosine 5'-phosphate + Diphosphate <=> Xanthine + 5-Phospho-alpha-D-ribose 1-diphosphate (R02142, EC 2.4.2.22). Catalysed by xanthine phosphoribosyltransferase: HFELIS_04620.
* Xanthosine 5'-phosphate => Xanthosine. Xanthosine 5'-phosphate + H2O <=> Xanthosine + Orthophosphate (R02719, EC 3.1.3.5). Catalysed by 5'/3'-nucleotidase: surE.
* XTP => Xanthosine 5'-phosphate. XTP + H2O <=> Xanthosine 5'-phosphate + Diphosphate (R02720, EC 3.6.1.66). Catalysed by XTP/dITP diphosphohydrolase: HFELIS_09420.
* dIDP <=> dITP. ATP + dIDP <=> ADP + dITP (R03530, EC 2.7.4.6). Catalysed by nucleoside-diphosphate kinase: ndk.
* dITP => 2'-Deoxyinosine 5'-phosphate. dITP + H2O <=> 2'-Deoxyinosine 5'-phosphate + Diphosphate (R03531, EC 3.6.1.66). Catalysed by XTP/dITP diphosphohydrolase: HFELIS_09420.
* 2'-Deoxyinosine 5'-phosphate => Deoxyinosine. 2'-Deoxyinosine 5'-phosphate + H2O <=> Deoxyinosine + Orthophosphate (R12958, EC 3.1.3.5). Catalysed by 5'/3'-nucleotidase: surE.
* IDP <=> ITP. ATP + IDP <=> ADP + ITP (R00722, EC 2.7.4.6). Catalysed by nucleoside-diphosphate kinase: ndk.
* dAMP <=> dADP. ATP + dAMP <=> ADP + dADP (R01547, EC 2.7.4.3). Catalysed by adenylate kinase: adk.
* dAMP => Deoxyadenosine. dAMP + H2O <=> Deoxyadenosine + Orthophosphate (R02088, EC 3.1.3.5). Catalysed by 5'/3'-nucleotidase: surE.

Modules complete in this genome
* Adenine ribonucleotide biosynthesis, IMP => ADP,ATP (M00049)
* Guanine ribonucleotide biosynthesis, IMP => GDP,GTP (M00050)
* Pyrimidine ribonucleotide biosynthesis, UMP => UDP/UTP,CDP/CTP (M00052)
* Deoxyribonucleotide biosynthesis, ADP/GDP/CDP/UDP => dATP/dGTP/dCTP/dUTP (M00053)
* Pyrimidine deoxyribonucleotide biosynthesis, UDP => dTTP (M00938)
